GCF_001425485 (apachecolab/GEM-Generation-Pipeline): Reactions with no subsystem
Organism: an organism or community that the file does not name
23 reactions and 21 genes.

- NADH + Phenylacetaldehyde <-> NAD+ + Phenylethyl alcohol in the cytosol. Aryl alcohol dehydrogenase, encoded by WP_056696983.1.
- Decanoyl-CoA (n-C10:0CoA) + NAD+ -> Trans-Dec-2-enoyl-CoA + H+ + NADH in the cytosol. Acyl-CoA dehydrogenase (decanoyl-CoA) (EC 1.3.99.3), encoded by WP_056694842.1.
- Dodecanoyl-CoA (n-C12:0CoA) + NAD+ -> Trans-Dodec-2-enoyl-CoA + H+ + NADH in the cytosol. Acyl-CoA dehydrogenase (dodecanoyl-CoA), encoded by WP_056694842.1.
- 3'-Phosphoadenylylselenate + Reduced thioredoxin -> 2 H+ + Adenosine 3',5'-bisphosphate + Selenite + Oxidized thioredoxin in the cytosol. Phosphoadenylyl selenate reductase  thioredoxin, encoded by WP_056508847.1 or WP_056700137.1.
- AMP + H2O -> IMP + Ammonia in the cytosol. AMP deaminase, encoded by WP_056690407.1.
- L-Asparagine + H2O -> L-Aspartate + H+ + Ammonia in the cytosol. L-asparaginase, encoded by WP_056696079.1.
- L-Aspartate + H2O + O2 -> Hydrogen peroxide + H+ + Ammonia + Oxaloacetate in the cytosol. L-aspartate oxidase (deaminating; oxaloacetate), encoded by WP_056697238.1.
- 0.000223 10-Formyltetrahydrofolate + 0.513689 L-Alanine + 0.000223 S-Adenosyl-L-methionine + 0.295792 L-Arginine + 0.241055 L-Asparagine + 0.241055 L-Aspartate + 54.1248 ATP + 0.005205 Calcium + 0.005205 Chloride + 0.000576 CoA + 0.0001 Co2+ + 0.133508 CTP + 0.000709 Copper + 0.09158 L-Cysteine + 0.026166 DATP + 0.027017 DCTP + 0.027017 DGTP + 0.026166 DTTP + 0.000223 FAD + 0.006715 Fe2+ + 0.007808 Iron (Fe3+) + 0.26316 L-Glutamine + 0.26316 L-Glutamate + 0.612638 Glycine + 0.215096 GTP + 48.6015 H2O + 0.094738 L-Histidine + 0.290529 L-Isoleucine + 0.195193 Potassium + 0.450531 L-Leucine + 0.343161 L-Lysine + 0.153686 L-Methionine + 0.008675 Magnesium + 0.000223 5,10-Methylenetetrahydrofolate + 0.000691 Manganese + 0.0001 Menaquinol 8 + 0.001831 NAD+ + 0.000447 NADP+ + 0.185265 L-Phenylalanine + 0.221055 L-Proline + 0.000223 Pyridoxal 5'-phosphate + 0.000223 Riboflavin C17H20N4O6 + 0.215792 L-Serine + 0.004338 Sulfate + 0.000223 5,6,7,8-Tetrahydrofolate + 0.000223 Thiamine diphosphate + 0.253687 L-Threonine + 0.056843 L-Tryptophan + 0.137896 L-Tyrosine + 0.1 Undecaprenyl-diphospho-N-acetylmuramoyl-(N-acetylglucosamine)-L-ala-D-glu-meso-2,6-diaminopimeloyl-D-ala-D-ala + 0.144104 UTP + 0.423162 L-Valine + 0.000341 Zinc -> 53.95 ADP + 53.95 H+ + 53.9457 Phosphate + 0.773903 Diphosphate in the cytosol. Biomass reaction, no gene assigned.
- 2 Hydrogen peroxide -> 2 H2O + O2 in the periplasm. Catalase  periplasm, encoded by WP_056696749.1.
- Dihydromonapterin + H+ + NADH -> NAD+ + Tetrahydromonapterin in the cytosol. Dihydromonapterin reductase, no gene assigned.
- 1,4-Dihydroxy-2-naphthoate + NAD+ + All-trans-Octaprenyl diphosphate -> 2-Demethylmenaquinone 8 + CO2 + NADH + Diphosphate in the cytosol. 1 4 dihydroxy 2 naphthoate octaprenyltransferase, no gene assigned.
- H+ + Bicarbonate <-> Carbonic acid in the cytosol. Carboxylic acid dissociation, spontaneous (no gene).
- L-Histidinol + NAD+ -> 2 H+ + L-Histidinal + NADH in the cytosol. Histidinol dehydrogenase, encoded by WP_056698071.1.
- H2O + L-Histidinal + NAD+ -> H+ + L-Histidine + NADH in the cytosol. Histidinal dehydrogenase, encoded by WP_056698071.1.
- 2-Hydroxyphenylacetate + H+ + NADH + O2 -> H2O + Homogentisate + NAD+ in the cytosol. 2--hydroxyphenylacetate hydroxylase, no gene assigned.
- 2-C-methyl-D-erythritol 2,4-cyclodiphosphate + 2 Reduced ferredoxin + H+ -> 2 Oxidized ferredoxin + 1-hydroxy-2-methyl-2-(E)-butenyl 4-diphosphate + H2O in the cytosol. 2C-methyl-D-erythritol 2,4 cyclodiphosphate dehydratase (FRDX), encoded by WP_056694940.1.
- L Ornithine -> H+ + Ammonia + L-Proline in the cytosol. Ornithine cyclodeaminase, encoded by WP_056688898.1.
- 3-Phosphohydroxypyruvate + L-Glutamate <-> 2-Oxoglutarate + O-Phospho-L-serine in the cytosol. Phosphoserine aminotransferase, encoded by WP_056697077.1.
- H2O + O-Phospho-L-serine -> Phosphate + L-Serine in the cytosol. O-phospho-L-serine phosphohydrolase, encoded by WP_056695031.1.
- Phosphate + Alpha,alpha'-Trehalose 6-phosphate -> Beta D Glucose 1 phosphate + D-Glucose 6-phosphate in the cytosol. Trehalose-6-phosphate glycosidase, no gene assigned.
- H2O + Urea -> CO2 + 2 Ammonia in the cytosol. Urease, encoded by WP_056694189.1 and WP_056694195.1 and WP_056694204.1 and WP_056694211.1 and WP_056694921.1 and WP_056694924.1.
- 3'-Phosphoadenylylselenate + Glutaredoxin (reduced) -> Glutaredoxin (oxidized) + 2 H+ + Adenosine 3',5'-bisphosphate + Selenite in the cytosol. Phosphoadenylyl selenate reductase  glutaredoxin, encoded by WP_056696790.1.
- Glutaredoxin (oxidized) + 2 Reduced glutathione -> Glutaredoxin (reduced) + Oxidized glutathione in the cytosol. Glutaredoxin reductase (EC 1.8.4.2), encoded by WP_056694022.1 or WP_056696790.1.